Bacterial secretion system - Streptococcus iniae SF1
KEGG pathway sik03070
Organism: Streptococcus iniae SF1 (Prokaryotes > Bacteria > Bacilli > Streptococcus)
The steps and any description are KEGG's general ones. This genome's genes are matched to them by orthology.
Class: Environmental Information Processing > Membrane transport

Gram-negative bacteria secrete a wide range of proteins whose functions include biogenesis of organelles, such as pilli and flagella, nutrient acquisition, virulence, and efflux of drugs and other toxins. Six distinct secretion systems have been shown to mediate protein export through the inner and outer membranes of Gram-negative bacteria. These pathways are highly conserved throughout the Gram-negative bacterial species. In Gram-positive bacteria, secreted proteins are commonly translocated across the single membrane by the Sec pathway or the two-arginine (Tat) pathway.

## Genes
- K710_2050: preprotein translocase subunit SecE [K03073]
- K710_1463: hypothetical protein [K03075]
- K710_0099: preprotein translocase subunit SecY [K03076]
- K710_0471: SecY-like protein [K03076]
- K710_0298: preprotein translocase subunit YajC [K03210]
- K710_1589: OxaA-like protein [K03217]
- K710_1958: hypothetical protein [K03217]
- K710_1800: preprotein translocase, SecA subunit [K03070; EC 7.4.2.8]
- K710_0475: SecA2 [K03070; EC 7.4.2.8]
- K710_1412: cell division protein [K03110]
- K710_1050: signal recognition particle protein [K03106; EC 3.6.5.4]
